One subsystem of Pseudomonas_E_iridis_S13_bc10_testmultiplegenomes (TheMEMOLab/SalmonMicrobialGenomeAtlas_SMGA), a genome-scale metabolic model of an organism or community that the file does not name: 5 reactions and 7 genes.
The model file names no subsystems; reactions are grouped by the subsystem or pathway that their identifiers have in BiGG, VMH, KEGG or MetaCyc, so a group may be only a fragment of its pathway.

reaction | equation | compartment | EC | gene rule | PMID
adenylyl molybdopterin molybdate molybdate transferase AMP forming | H+ + Molybdate + 5'-O-{[({[(5aR,8R,9aR)-2-amino-4-oxo-6-sulfanyl-7-sulfido-3,5,5a,8,9a,10-hexahydro-4H-pyrano[3,2-g]pteridin-8-yl]methoxy}phosphinato)oxy]phosphinato}adenosine => H2O + AMP + Mo-molybdopterin | cytosol | 2.10.1.1 | Pseudomonas_E_iridis_S13_bc10__testmultiplegenomes.RAST.CDS.539 | -
adenylyltransferase and sulfurtransferase MOCS3 | Diphosphate + Carboxyadenylated-MPT-synthases => ATP + cpd27484 | cytosol | 2.7.7.80 | Pseudomonas_E_iridis_S13_bc10__testmultiplegenomes.RAST.CDS.5530 | -
thiocarboxylated molybdopterin synthase cyclic pyranopterin monophosphate sulfurtransferase | 2 cpd27484 + M02488 => H2O + 8-amino-2,12,12-trihydroxy-4,4a,5a,6,9,10,11,11a,12,12a-decahydro-[1,3,2]dioxaphosphinino[4',5':5,6]pyrano[3,2-g]pteridine 2-oxide + 2 Thiocarboxylated-MPT-synthases | cytosol | 2.8.1.12 | Pseudomonas_E_iridis_S13_bc10__testmultiplegenomes.RAST.CDS.3482 | -
R_rxn45996 | H2O + (8S)-3',8-cyclo-7,8-dihydroguanosine 5'-triphosphate <=> Diphosphate + 8-amino-2,12,12-trihydroxy-4,4a,5a,6,9,10,11,11a,12,12a-decahydro-[1,3,2]dioxaphosphinino[4',5':5,6]pyrano[3,2-g]pteridine 2-oxide | cytosol | 4.6.1.17 | Pseudomonas_E_iridis_S13_bc10__testmultiplegenomes.RAST.CDS.3484 | -
R_rxn45425 | S-Adenosyl-L-methionine + GTP + A(H2) <=> H+ + L-Methionine + 5'-Deoxyadenosine + an oxidized electron carrier + (8S)-3',8-cyclo-7,8-dihydroguanosine 5'-triphosphate | cytosol | 4.1.99.22 | Pseudomonas_E_iridis_S13_bc10__testmultiplegenomes.RAST.CDS.343 or Pseudomonas_E_iridis_S13_bc10__testmultiplegenomes.RAST.CDS.2059 or Pseudomonas_E_iridis_S13_bc10__testmultiplegenomes.RAST.CDS.2060 | -

Subsystem: molybdenum cofactor biosynthesis